A KEGG organism pathway
Organism: Mycoplasma sp. 1654_15 (Prokaryotes > Bacteria > Mycoplasmatota > Mycoplasma)
Genes are placed on KEGG's reference pathway by orthology. The organism may not use every step.
Only part of this genome's gene assignments is listed here.

Reactions
Pyruvate + Thiamin diphosphate => 2-(alpha-Hydroxyethyl)thiamine diphosphate. Pyruvate + Thiamin diphosphate <=> 2-(alpha-Hydroxyethyl)thiamine diphosphate + CO2 (R00014, EC 1.2.4.1). Catalysed by pyruvate dehydrogenase E1 component subunit alpha: pdhA (HF996_01100).
2-(alpha-Hydroxyethyl)thiamine diphosphate + Enzyme N6-(lipoyl)lysine <=> [Dihydrolipoyllysine-residue acetyltransferase] S-acetyldihydrolipoyllysine + Thiamin diphosphate (R03270, EC 1.2.4.1). Catalysed by pyruvate dehydrogenase E1 component subunit alpha: pdhA.

This pathway is Citrate cycle (TCA cycle) - Mycoplasma sp. 1654_15.
KEGG pathway mycp00020
Class: Metabolism > Carbohydrate metabolism

The citrate cycle (TCA cycle, Krebs cycle) is an important aerobic pathway for the final steps of the oxidation of carbohydrates and fatty acids. The cycle starts with acetyl-CoA, the activated form of acetate, derived from glycolysis and pyruvate oxidation for carbohydrates and from beta oxidation of fatty acids. The two-carbon acetyl group in acetyl-CoA is transferred to the four-carbon compound of oxaloacetate to form the six-carbon compound of citrate. In a series of reactions two carbons in citrate are oxidized to CO2 and the reaction pathway supplies NADH for use in the oxidative phosphorylation and other metabolic processes. The pathway also supplies important precursor metabolites including 2-oxoglutarate. At the end of the cycle the remaining four-carbon part is transformed back to oxaloacetate. According to the genome sequence data, many organisms seem to lack genes for the full cycle, but contain genes for specific segments.
